One subsystem of AGORA2 Escherichia coli KTE230, a genome-scale metabolic model of Escherichia coli KTE230, version 2.01: 13 reactions and 11 genes.

reaction | equation | compartment | EC | gene rule | PMID
ATP:Pantothenate 4-Phosphotransferase | ATP + pantetheine <-> ADP + H+ + Pantetheine 4-phosphate | cytosol | 2.7.1.33 | 1181776.3.4767_7.peg | -
Phosphopantetheine Adenylyltransferase (Ec 2.7.7.3) | ATP + H+ + Pantetheine 4-phosphate -> Dephospho-CoA + Diphosphate | cytosol | - | 1181776.3.4234_15.peg | -
Dephospho Coenzyme A Kinase | ATP + Dephospho-CoA -> ADP + CoA + H+ | cytosol | 2.7.1.24 | 1181776.3.362_12.peg | -
2 dehydropantoate formaldehyde lyase 3 methyl 2 oxobutanoate forming | 2-Dehydropantoate <-> 3-methyl-2-oxobutanoate + formaldehyde | cytosol | - | A17Y_RS01040 | -
3-methyl-2-oxobutanoate hydroxymethyltransferase | 3-methyl-2-oxobutanoate + H2O + 5,10-Methylenetetrahydrofolate -> 2-Dehydropantoate + 5,6,7,8-Tetrahydrofolate | cytosol | 2.1.2.11 | 1181776.3.398.peg | -
2-dehydropantoate 2-reductase | 2-Dehydropantoate + H+ + NADPH -> NADP+ + (R)-Pantoate | cytosol | 1.1.1.169 | 1181776.3.696.peg | -
pantothenate synthase | beta-alanine + ATP + (R)-Pantoate -> AMP + H+ + (R)-Pantothenate + Diphosphate | cytosol | 6.3.2.1 | 1181776.3.397.peg | -
Pantothenate Kinase | ATP + (R)-Pantothenate -> D-4-Phosphopantothenate + ADP + H+ | cytosol | 2.7.1.33 | 1181776.3.4767_7.peg | -
Phosphopantothenate-Cysteine Ligase | D-4-Phosphopantothenate + ATP + L-cysteine -> N-((R)-4-Phosphopantothenoyl)-L-cysteine + AMP + H+ + Diphosphate | cytosol | 6.3.2.-, 6.3.2.5 | A17Y_RS03595 | -
Phosphopantothenoylcysteine Decarboxylase | N-((R)-4-Phosphopantothenoyl)-L-cysteine + H+ -> CO2 + Pantetheine 4-phosphate | cytosol | 4.1.1.36 | 1181776.3.4239.peg | -
(R)-4-Phosphopantothenate:L-Cysteine Ligase Ec:6.3.2.5 | D-4-Phosphopantothenate + CTP + L-cysteine -> N-((R)-4-Phosphopantothenoyl)-L-cysteine + CMP + H+ + Diphosphate | cytosol | 6.3.2.5 | 1181776.3.4239.peg | -
acyl-carrier protein synthase | apoprotein + CoA -> acyl carrier protein + H+ + adenosine 3,5-bismonophosphate(4-) | cytosol | 2.7.8.7 | A17Y_RS09550 | -
[acyl-carrier-protein] phosphodiesterase | acyl carrier protein + H2O -> apoprotein + H+ + Pantetheine 4-phosphate | cytosol | 3.1.4.14 | A17Y_RS20360 | -

Subsystem: CoA synthesis